One subsystem of Roseibium_suaedae (AuReMe/HoloInteract), a genome-scale metabolic model of Roseibium suaedae: 8 reactions and 10 genes.

- a 5-methyltetrahydrofolate + NAD(P)+ <=> a 5,10-methylenetetrahydrofolate + NAD(P)H + H+ in the cytosol. methylenetetrahydrofolate reductase [NAD(P)H], encoded by BUA94_RS10640.
- glycine + a tetrahydrofolate + NAD+ <=> a 5,10-methylenetetrahydrofolate + ammonium + CO2 + NADH in the cytosol. glycine cleavage system aminomethyltransferase GcvT, encoded by (BUA94_RS03270) or (BUA94_RS03265).
- L-serine + a tetrahydrofolate <=> glycine + a 5,10-methylenetetrahydrofolate + H2O in the cytosol. serine hydroxymethyltransferase, encoded by (BUA94_RS19305) or (BUA94_RS06420) or (BUA94_RS06415).
- a 5,10-methylenetetrahydrofolate + NADP+ <=> a 5,10-methenyltetrahydrofolate + NADPH in the cytosol. bifunctional methylenetetrahydrofolate dehydrogenase/methenyltetrahydrofolate cyclohydrolase FolD, encoded by BUA94_RS06735.
- a 5,10-methenyltetrahydrofolate + H2O <=> an N10-formyltetrahydrofolate + H+ in the cytosol. bifunctional methylenetetrahydrofolate dehydrogenase/methenyltetrahydrofolate cyclohydrolase FolD, encoded by BUA94_RS06735.
- an N10-formyltetrahydrofolate + H2O => a tetrahydrofolate + formate + H+ in the cytosol. formyltetrahydrofolate deformylase, encoded by BUA94_RS16410.
- a (6S)-5-formyltetrahydrofolate + ATP => a 5,10-methenyltetrahydrofolate + ADP + phosphate in the cytosol. 5-formyltetrahydrofolate cyclo-ligase, encoded by BUA94_RS12985.
- a 5-methyltetrahydrofolate + L-homocysteine => L-methionine + a tetrahydrofolate in the cytosol. methionine synthase, encoded by BUA94_RS10635.

Subsystem: folate transformations I